A KEGG organism pathway
Organism: Yersinia pseudotuberculosis MD67 (Prokaryotes > Bacteria > Enterobacteria > Yersinia)
Derived from the reference map by orthology, which does not show that the pathway is active here.

## Reactions
* L-Aspartate => L-Asparagine. ATP + L-Aspartate + Ammonia <=> AMP + Diphosphate + L-Asparagine (R00483, EC 6.3.1.1). Catalysed by aspartate--ammonia ligase: asnA (BZ21_3342).
* L-Asparagine => L-Aspartate. L-Asparagine + H2O <=> L-Aspartate + Ammonia (R00485, EC 3.5.1.1). Catalysed by L-asparaginase: ansA (BZ21_1367), ansB (BZ21_688).
* 3-Cyano-L-alanine => gamma-Glutamyl-beta-cyanoalanine. 3-Cyano-L-alanine + L-Glutamate <=> gamma-Glutamyl-beta-cyanoalanine + H2O (R03970, EC 2.3.2.2). Catalysed by gamma-glutamyltranspeptidase / glutathione hydrolase: ggt (BZ21_168).
* 3-Aminopropiononitrile => gamma-Glutamyl-beta-aminopropiononitrile. 3-Aminopropiononitrile + L-Glutamate <=> gamma-Glutamyl-beta-aminopropiononitrile + H2O (R03971, EC 2.3.2.2). Catalysed by gamma-glutamyltranspeptidase / glutathione hydrolase: ggt.
* Dhurrin => (S)-4-Hydroxymandelonitrile. Dhurrin + H2O <=> (S)-4-Hydroxymandelonitrile + beta-D-Glucose (R10035, EC 3.2.1.21). Catalysed by beta-glucosidase: BZ21_2759, bglB (BZ21_302).
* Glycine <=> L-Serine. 5,10-Methylenetetrahydrofolate + Glycine + H2O <=> Tetrahydrofolate + L-Serine (R00945, EC 2.1.2.1). Catalysed by glycine hydroxymethyltransferase: BZ21_2170.
* Prunasin => Mandelonitrile. Prunasin + H2O <=> Mandelonitrile + D-Glucose (R02558, EC 3.2.1.21). Catalysed by beta-glucosidase: BZ21_2759, bglB.
* Amygdalin => Prunasin. Prunasin + D-Glucose <=> Amygdalin + H2O (R02985, EC 3.2.1.21). Catalysed by beta-glucosidase: BZ21_2759, bglB.
* Lotaustralin => (2R)-2-Hydroxy-2-methylbutanenitrile. Lotaustralin + H2O <=> (2R)-2-Hydroxy-2-methylbutanenitrile + beta-D-Glucose (R10039, EC 3.2.1.21). Catalysed by beta-glucosidase: BZ21_2759, bglB.
* Linamarin => Acetone cyanohydrin. Linamarin + H2O <=> Acetone cyanohydrin + beta-D-Glucose (R10040, EC 3.2.1.21). Catalysed by beta-glucosidase: BZ21_2759, bglB.

This pathway is Cyanoamino acid metabolism - Yersinia pseudotuberculosis MD67.
KEGG pathway ypu00460
Class: Metabolism > Metabolism of other amino acids
